A KEGG organism pathway
Organism: Enterobacter hormaechei subsp. steigerwaltii (Prokaryotes > Bacteria > Enterobacteria > Enterobacter)
Genes are placed on KEGG's reference pathway by orthology. The organism may not use every step.

## Reactions
- Geraniol => Geranial. Geraniol + NADP+ <=> Geranial + NADPH + H+ (R03581, EC 1.1.1.183). Catalysed by alcohol/geraniol dehydrogenase (NADP+): LI62_22125.
- 7-Methyl-3-oxo-6-octenoyl-CoA => 5-Methylhex-4-enoyl-CoA. 7-Methyl-3-oxo-6-octenoyl-CoA + CoA <=> 5-Methylhex-4-enoyl-CoA + Acetyl-CoA (R08091, EC 2.3.1.16). Catalysed by acetyl-CoA acyltransferase: fadI (LI62_17110), fadA (LI62_23825).
- (2E)-5-Methylhexa-2,4-dienoyl-CoA => 3-Hydroxy-5-methylhex-4-enoyl-CoA. (2E)-5-Methylhexa-2,4-dienoyl-CoA + H2O <=> 3-Hydroxy-5-methylhex-4-enoyl-CoA (R08093, EC 4.2.1.17). Catalysed by enoyl-CoA hydratase: LI62_11065; 3-hydroxyacyl-CoA dehydrogenase / enoyl-CoA hydratase / 3-hydroxybutyryl-CoA epimerase: fadJ (LI62_17105); 3-hydroxyacyl-CoA dehydrogenase / enoyl-CoA hydratase / 3-hydroxybutyryl-CoA epimerase / enoyl-CoA isomerase: fadB (LI62_23820).
- 3-Hydroxy-5-methylhex-4-enoyl-CoA => 5-Methyl-3-oxo-4-hexenoyl-CoA. 3-Hydroxy-5-methylhex-4-enoyl-CoA + NAD+ <=> 5-Methyl-3-oxo-4-hexenoyl-CoA + NADH + H+ (R08094, EC 1.1.1.35). Catalysed by 3-hydroxyacyl-CoA dehydrogenase / enoyl-CoA hydratase / 3-hydroxybutyryl-CoA epimerase: fadJ; 3-hydroxyacyl-CoA dehydrogenase / enoyl-CoA hydratase / 3-hydroxybutyryl-CoA epimerase / enoyl-CoA isomerase: fadB.
- 5-Methyl-3-oxo-4-hexenoyl-CoA => 3-Methylcrotonyl-CoA. 5-Methyl-3-oxo-4-hexenoyl-CoA + CoA <=> 3-Methylcrotonyl-CoA + Acetyl-CoA (R08095, EC 2.3.1.16). Catalysed by acetyl-CoA acyltransferase: fadI, fadA.
- cis-2-Methyl-5-isopropylhexa-2,5-dienoyl-CoA => 3-Hydroxy-2,6-dimethyl-5-methylene-heptanoyl-CoA. cis-2-Methyl-5-isopropylhexa-2,5-dienoyl-CoA + H2O <=> 3-Hydroxy-2,6-dimethyl-5-methylene-heptanoyl-CoA (R06411, EC 4.2.1.17). Catalysed by enoyl-CoA hydratase: LI62_11065; 3-hydroxyacyl-CoA dehydrogenase / enoyl-CoA hydratase / 3-hydroxybutyryl-CoA epimerase: fadJ; 3-hydroxyacyl-CoA dehydrogenase / enoyl-CoA hydratase / 3-hydroxybutyryl-CoA epimerase / enoyl-CoA isomerase: fadB.
- trans-2-Methyl-5-isopropylhexa-2,5-dienoyl-CoA => 3-Hydroxy-2,6-dimethyl-5-methylene-heptanoyl-CoA. trans-2-Methyl-5-isopropylhexa-2,5-dienoyl-CoA + H2O <=> 3-Hydroxy-2,6-dimethyl-5-methylene-heptanoyl-CoA (R06412, EC 4.2.1.17). Catalysed by enoyl-CoA hydratase: LI62_11065; 3-hydroxyacyl-CoA dehydrogenase / enoyl-CoA hydratase / 3-hydroxybutyryl-CoA epimerase: fadJ; 3-hydroxyacyl-CoA dehydrogenase / enoyl-CoA hydratase / 3-hydroxybutyryl-CoA epimerase / enoyl-CoA isomerase: fadB.
- Nerol => cis-Citral. Nerol + NADP+ <=> cis-Citral + NADPH + H+ (R08083, EC 1.1.1.183). Catalysed by alcohol/geraniol dehydrogenase (NADP+): LI62_22125.

The pathway described above: Pinene, camphor and geraniol degradation - Enterobacter hormaechei subsp. steigerwaltii
KEGG pathway ecly00907
Class: Metabolism > Metabolism of terpenoids and polyketides
